Polyketide sugar unit biosynthesis - Aeromonas hydrophila AH10
KEGG pathway ahi00523
Organism: Aeromonas hydrophila AH10 (Prokaryotes > Bacteria > other Gammaproteobacteria > Aeromonas)
Projected from a reference pathway through KEGG orthologs, so not all of it need apply to this organism.
Class: Metabolism > Metabolism of terpenoids and polyketides

[dTDP-L-Rha biosynthesis, Glc-1P => dTDP-L-Rha (module M00793, complete in this genome)]
1. D-Glucose 1-phosphate => dTDP-glucose. dTTP + D-Glucose 1-phosphate <=> Diphosphate + dTDP-glucose (R02328, EC 2.7.7.24). Catalysed by glucose-1-phosphate thymidylyltransferase: VU14_07290.
2. dTDP-glucose => dTDP-4-oxo-6-deoxy-D-glucose. dTDP-glucose <=> dTDP-4-oxo-6-deoxy-D-glucose + H2O (R06513, EC 4.2.1.46). Catalysed by dTDP-glucose 4,6-dehydratase: VU14_07280.
3. dTDP-4-oxo-6-deoxy-D-glucose <=> dTDP-4-dehydro-beta-L-rhamnose (R06514, EC 5.1.3.13). Catalysed by dTDP-4-dehydrorhamnose 3,5-epimerase: VU14_07295.
4. dTDP-4-dehydro-beta-L-rhamnose => dTDP-L-rhamnose. dTDP-L-rhamnose + NADP+ <=> dTDP-4-dehydro-beta-L-rhamnose + NADPH + H+ (R02777, EC 1.1.1.133). Catalysed by dTDP-4-dehydrorhamnose reductase: VU14_07285.

[Further reactions]
* dTDP-6-deoxy-beta-L-talose <=> dTDP-L-rhamnose (R10279, EC 5.1.3.25). Catalysed by dTDP-L-rhamnose 4-epimerase: VU14_07330.

[Modules complete in this genome]
* dTDP-L-Rha biosynthesis, Glc-1P => dTDP-L-Rha (M00793)
